Lactobacillus helveticus R0052 (Tjmoutinho/Lactobacillus): Butanoate metabolism
Organism: Lactobacillus helveticus R0052
3 reactions and 2 genes.
The model file names no subsystems; reactions are grouped by the subsystem or pathway that their identifiers have in BiGG, VMH, KEGG or MetaCyc, so a group may be only a fragment of its pathway.

1. (R,R)-Butane-2,3-diol:NAD+ oxidoreductase, EC 1.1.1.4
   NAD + BDOH <=> NADH + H+ + ACTN  (cytosol)
   Genes: 880633_._7_._peg_._159

2. (R)-Acetoin racemase, EC 5.1.2.4
   ACTN <=> (S)-Acetoin  (cytosol)
   Genes: 880633_._7_._peg_._1502

3. Acetoin:NAD+ oxidoreductase, EC 1.1.1.-, 1.1.1.304, 1.1.1.5
   NAD + ACTN <=> NADH + H+ + DTYL  (cytosol)
   Genes: 880633_._7_._peg_._159